36874.15 (emmamglass/ProbioticsAndWomensHealth), a genome-scale metabolic model of Porphyromonas cangingivalis: subsystems with one or two reactions
The model file names no subsystems; reactions are grouped by the subsystem or pathway that their identifiers have in BiGG, VMH, KEGG or MetaCyc, so a group may be only a fragment of its pathway.
Identifiers like snw:BBN63_01630 are KEGG genes, often of other species, which seem to stand in for this genome's matching genes.

Sphingolipid metabolism
1. Acylneuraminyl hydrolase, EC 3.2.1.18
   Cerebroside + 5-acetamido-3,5-dideoxy-D-glycero-beta-D-galacto-non-2-ulopyranosonate ⇌ GM4 + H2O  (cytosol)
   Genes: snw:BBN63_01630

Taurine and hypotaurine metabolism
1. Acetyl-Coa:Phosphate Acetyltransferase, EC 2.3.1.8
   Acetyl-CoA + Phosphate ⇌ Acetylphosphate + CoA  (cytosol)
   Genes: pcag:NCTC12856_01523
2. Acetate Kinase (Ec:2.7.2.1), EC 2.7.2.15
   ATP + Acetate ⇌ ADP + Acetylphosphate  (cytosol)
   Genes: pcag:NCTC12856_01524

cyanate degradation
1. Carbonic acid hydro-lyase, EC 4.2.1.1
   H+ + H2CO3 ⇌ CO2 + H2O  (cytosol)
   Genes: mei:Msip34_0490 or alg:AQULUS_11450 or pcag:NCTC12856_01710

S-methyl-5'-thioadenosine degradation III
1. S-Methyl-5'-Thioadenosine Amidohydrolase, EC 3.5.4.31
   5-Methylthioadenosine + H2O + H+ ⇌ 5'-Deoxy-5'-methylthioinosine + NH3  (cytosol)
   Genes: pcag:NCTC12856_00363

Pentose and glucuronate interconversions
1. L-ribulose-5-phosphate 4-epimerase, EC 5.1.3.4
   L-ribulose-5-phosphate ⇌ D-Xylulose5-phosphate  (cytosol)
   Genes: myr:MYRA21_3191

Phenylpropanoid biosynthesis
1. S-Adenosyl-L-Methionine:Caffeoyl-Coa 3-O-Methyltransferase, EC 2.1.1.104
   5-Hydroxyferuloyl-CoA + S-Adenosyl-L-methionine ⇌ Sinapoyl-CoA + S-Adenosyl-homocysteine + H+  (cytosol)
   Genes: pcag:NCTC12856_00601

Butirosin and neomycin biosynthesis
1. FMNH2:NAD+ oxidoreductase, EC 1.5.1.-, 1.5.1.29, 1.5.1.39
   FMNH2 + NAD ⇌ FMN + NADH + H+  (cytosol)
   Genes: pcag:NCTC12856_00837
2. FMN reductase, EC 1.5.1.-, 1.5.1.29, 1.5.1.38
   NADPH + FMN + H+ ⇌ NADP + FMNH2  (cytosol)
   Genes: pcag:NCTC12856_00837 or mee:DA075_00810

enterobacterial common antigen biosynthesis
1. Udp-N-Acetyl-D-Glucosamine:Undecaprenyl-Phosphate N-Acetyl-D-Glucosamine Phosphotransferase, EC 2.7.8.33
   Undecaprenylphosphate + UDP-N-acetylglucosamine ⇌ Undecaprenyl diphospho N-acetyl-glucosamine + UMP  (cytosol)
   Genes: pcag:NCTC12856_02046 or gur:Gura_3046 or ffa:FFWV33_16615

beta-Alanine metabolism
1. L-Aspartate 1-Carboxy-Lyase (Beta-Alanine-Forming), EC 4.1.1.11, 4.1.1.15
   L-Aspartate + H+ → beta-Alanine + CO2  (cytosol)
   Genes: pcag:NCTC12856_00108
2. Pantoate:Beta-Alanine Ligase (Amp-Forming), EC 6.3.2.1
   beta-Alanine + Pantoate + ATP → PPi + AMP + 2 H+ + PAN  (cytosol)
   Genes: pcag:NCTC12856_00645

Carbon fixation in photosynthetic organisms
1. Transketolase, Putative, EC 2.2.1.1
   D-fructose-6-phosphate + Glyceraldehyde3-phosphate ⇌ D-Xylulose5-phosphate + D-Erythrose4-phosphate  (cytosol)
   Genes: pcag:NCTC12856_00908
2. Sedoheptulose 1,7-Bisphosphate D-Glyceraldehyde-3-Phosphate-Lyase, EC 4.1.2.-, 4.1.2.13
   D-Erythrose4-phosphate + Glycerone-phosphate ⇌ Sedoheptulose 1,7-bisphosphate  (cytosol)
   Genes: pcag:NCTC12856_00428

Fluorobenzoate degradation
1. 5-fluoromuconolactone lactonohydrolase, EC 3.1.1.45
   5-Fluoromuconolactone + H2O ⇌ F- + 2 H+ + Maleylacetate  (cytosol)
   Genes: lgl:AO203_08880 or thc:TCCBUS3UF1_17280
2. 4-fluoromuconolactone lactonohydrolase, EC 3.1.1.45
   4-Fluoromuconolactone + H2O ⇌ 2 H+ + F- + Maleylacetate  (cytosol)
   Genes: lgl:AO203_08880 or thc:TCCBUS3UF1_17280

superpathway of (Kdo)2-lipid A biosynthesis
1. D-Arabinose-5-Phosphate Aldose-Ketose-Isomerase, EC 5.3.1.13
   D-Ribulose5-phosphate ⇌ D-Arabinose5-phosphate  (cytosol)
   Genes: pcag:NCTC12856_00580

Lipoic acid metabolism
1. octanoyl-[acp]:protein N6-octanoyltransferase, EC 2.3.1.181
   Apoprotein + Octanoyl-ACP ⇌ Protein N6-(octanoyl)lysine + H+ + ACP  (cytosol)
   Genes: pah:Poras_1205 or pcag:NCTC12856_01949

D-Alanine metabolism
1. ALAR, EC 5.1.1.1
   L-Alanine ⇌ D-Alanine  (cytosol)
   Genes: aps:CFPG_122
2. ALAALAr, EC 6.3.2.4
   ATP + 2 D-Alanine → ADP + Phosphate + H+ + Ala-Ala  (cytosol)
   Genes: pcag:NCTC12856_01213 or hhy:Halhy_2387

Glutathione metabolism
1. Cytosol Aminopeptidase, EC 3.4.11.1, 3.4.11.2, 3.4.11.23
   R-S-Cysteinylglycine + H2O ⇌ R-S-Alanine + Glycine  (cytosol)
   Genes: pcag:NCTC12856_01629 or pcag:NCTC12856_01309
2. L-cysteinylglycine dipeptidase, EC 3.4.11.1, 3.4.11.2, 3.4.11.23
   Cys-Gly + H2O ⇌ Glycine + L-Cysteine  (cytosol)
   Genes: pcag:NCTC12856_01629 or pcag:NCTC12856_01309

superpathway of seleno-compound metabolism
1. O3-Acetyl-L-serine acetate-lyase (adding hydrogen sulfide), EC 2.5.1.47
   O-Acetyl-L-serine + Selenide ⇌ Selenocysteine + Acetate  (cytosol)
   Genes: pfla:Pflav_073950

Kdo transfer to lipid IVA III (Chlamydia)
1. Cmp-3-Deoxy-D-Manno-Oct-2-Ulosonate:(Kdo)2-Lipid Iva 3-Deoxy-D-Manno-Oct-2-Ulosonate Transferase [(2->8) Glycosidic Bond-Forming], EC 2.4.99.14
   CMP-KDO + kdo2-lipid iva ⇌ Kdo3-lipid IVA + CMP + H+  (cytosol)
   Genes: pcag:NCTC12856_00062

molybdenum cofactor biosynthesis
1. Adenylyl-Molybdopterin:Molybdate Molybdate Transferase (Amp-Forming), EC 2.10.1.1
   Molybdate + 5'-O-{[({[(5aR,8R,9aR)-2-amino-4-oxo-6-sulfanyl-7-sulfido-3,5,5a,8,9a,10-hexahydro-4H-pyrano[3,2-g]pteridin-8-yl]methoxy}phosphinato)oxy]phosphinato}adenosine + H+ ⇌ Mo-molybdopterin + H2O + AMP  (cytosol)
   Genes: iva:Isova_2221 or aai:AARI_04680

Biosynthesis of unsaturated fatty acids
1. rxn07573, EC 1.1.1.-
   3-Oxostearoyl-CoA + NADPH + H+ ⇌ 3-Hydroxystearoyl-CoA + NADP  (cytosol)
   Genes: pcag:NCTC12856_01587 or pcag:NCTC12856_00412

Fatty Acid Degradation
1. Butanoyl-CoA:oxygen 2-oxidoreductase, EC 1.3.3.6, 1.3.8.1, 1.3.99.-
   FAD + Butyryl-CoA ⇌ FADH2 + Crotonyl-CoA  (cytosol)
   Genes: pcag:NCTC12856_01343 or fnu:FN1424
2. Acetyl-Coa C-Acyltransferase, Putative / 3-Ketoacyl-Coa Thiolase, Putative, EC 2.3.1.9
   2 Acetyl-CoA ⇌ CoA + Acetoacetyl-CoA  (cytosol)
   Genes: pcag:NCTC12856_01011

fatty acid beta-oxidation II (peroxisome)
1. Acyl-Coa Oxidase, EC 1.3.3.6
   Hexanoyl-CoA + O2 → (2E)-Hexenoyl-CoA + H2O2  (cytosol)
   Genes: pcag:NCTC12856_01343 or fnu:FN1424

Limonene and pinene degradation
1. Perillyl-alcohol:NAD+ oxidoreductase, EC 1.1.1.144
   Perillyl alcohol + NAD ⇌ Perillaldehyde + NADH + H+  (cytosol)
   Genes: ag:AAC25032

Biosynthesis of ansamycins
1. 1-deoxy-1-imino-D-erythrose 4-phosphate synthase, EC 2.2.1.1
   ribose-5-phosphate + Aminofructose 6-phosphate ⇌ Iminoerythrose 4-phosphate + Sedoheptulose7-phosphate  (cytosol)
   Genes: pcag:NCTC12856_00908

Fatty acid elongation
1. Acetyl-Coa C-Acyltransferase, Putative / 3-Ketoacyl-Coa Thiolase, Putative, EC 2.3.1.16, 2.3.1.9
   Acetyl-CoA + Butyryl-CoA ⇌ 3-Oxohexanoyl-CoA + CoA  (cytosol)
   Genes: pcag:NCTC12856_01011

N-Glycan biosynthesis
1. GDPmannose:dolichyl-phosphate O-beta-D-mannosyltransferase, EC 2.4.1.83
   Dolichyl phosphate + H+ + GDP-mannose ⇌ Dolichyl phosphate D-mannose + GDP  (cytosol)
   Genes: mag:amb1082 or pcag:NCTC12856_00693 or mfo:Metfor_0190

Styrene degradation
1. Acrylamidase, EC 3.5.1.4
   Acrylamide + H2O → Acrylate + NH3  (cytosol)
   Genes: vei:Veis_0353 or lagg:B0E33_10030
2. rxn03704, EC 1.13.11.2
   3-Vinylcatechol + O2 → 2-Hydroxy-6-oxoocta-2,4,7-trienoate + H+  (cytosol)
   Genes: sdj:NCTC13534_00262

Caprolactam degradation
1. N-cyclohexylformamide hydro-lyase, EC 4.2.1.103
   N-Cyclohexylformamide + H+ ⇌ Cyclohexyl isocyanide + H2O  (cytosol)
   Genes: sphg:AZE99_01305

pyruvate fermentation to acetate and lactate I
1. Pyruvate Dehydrogenase, EC 1.2.1.-, 1.2.1.M10, 1.2.4.1
   NAD + CoA + Pyruvate ⇌ NADH + CO2 + Acetyl-CoA  (cytosol)
   Genes: pcag:NCTC12856_00578

superpathway of cytosolic glycolysis (plants), pyruvate dehydrogenase and TCA cycle
1. 2-Oxoglutarate dehydrogenase complex, EC 1.2.1.M9, 1.2.4.2, 1.8.1.4
   NAD + CoA + 2-Oxoglutarate ⇌ NADH + CO2 + Succinyl-CoA  (cytosol)
   Genes: pcag:NCTC12856_00578

nylon-6 oligomer degradation
1. N-(6-Aminohexanoyl)-6-aminohexanoate amidohydrolase, EC 3.5.1.46
   N-(6-Aminohexanoyl)-6-aminohexanoate + H2O ⇌ 2 Epsilcapramine  (cytosol)
   Genes: arr:ARUE_c40930

D-Arginine and D-ornithine metabolism
1. D-Threo-2,4-Diaminopentanoate:Nadp+ Oxidoreductase(Deaminating), EC 1.4.1.12
   2,4-Diaminopentanoate + H2O + NADP ⇌ 2-Amino-4-oxopentanoate + NADPH + NH3 + H+  (cytosol)
   Genes: prq:CYG50_20115
2. D-threo-2,4-diaminopentanoate:NAD+ oxidoreductase (deaminating), EC 1.4.1.12
   H2O + NAD + 2,4-Diaminopentanoate ⇌ NADH + NH3 + H+ + 2-Amino-4-oxopentanoate  (cytosol)
   Genes: prq:CYG50_20115

Xylene degradation
1. 4-Methylcatechol:oxygen 2,3-oxidoreductase(decyclizing), EC 1.13.11.2
   4-Methylcatechol + O2 → 2-Hydroxy-5-methyl-cis,cis-muconic semialdehyde + H+  (cytosol)
   Genes: sdj:NCTC13534_00262
2. 3-Methylcatechol:oxygen 2,3-oxidoreductase(decyclizing), EC 1.13.11.2
   O2 + 3-Methylcatechol → 2-Hydroxy-6-oxo-hept-2,4-dienoate + H+  (cytosol)
   Genes: sdj:NCTC13534_00262

Benzoate degradation
1. Catechol:oxygen 2,3-oxidoreductase(decyclizing), EC 1.13.11.2
   Catechol + O2 → 2-Hydroxymuconic semialdehyde + H+  (cytosol)
   Genes: sdj:NCTC13534_00262
2. 2,3-dihydroxybenzenesulfonate 2,3-dioxygenase, EC 1.13.11.2
   3-Sulfocatechol + H2O + O2 → 2-Hydroxymuconate + 2 H+ + Sulfite  (cytosol)
   Genes: sdj:NCTC13534_00262

Glycosphingolipid biosynthesis - ganglio series
1. N-Acetyl-D-galactosaminyl-(N-acetylneuraminyl)-D-galactosyl-D- glucosylceramide N-acetylhexosaminohydrolase, EC 3.2.1.52
   GM2 + H2O ⇌ N-Acetyl-beta-D-galactosamine + GM3  (cytosol)
   Genes: gdj:Gdia_1396

Phosphonate and phosphinate metabolism
1. acetyl-CoA:demethylphosphinothricin N-acetyltransferase, EC 2.3.1.-, 2.3.1.183
   Demethylphosphinothricin + Acetyl-CoA ⇌ N-Adpt + CoA + H+  (cytosol)
   Genes: mmw:Mmwyl1_0488

Chloroalkane and chloroalkene degradation
1. Reduced Ferredoxin:Acetylene Oxidoreductase (Atp-Hydrolysing), EC 1.18.6.1
   Ethyne + H2O + ATP + H+ + Reducedferredoxin ⇌ Ethylene + ADP + Phosphate + Oxidizedferredoxin  (cytosol)
   Genes: mvn:Mevan_1152

rubber biosynthesis
1. Farnesyl Diphosphate:Isopentenyl Diphosphate Farnesyl Cistransferase, EC 2.5.1.-
   Isopentenyldiphosphate + Farnesyldiphosphate → trans,trans,cis-Geranylgeranyl diphosphate + PPi + H+  (cytosol)

catechol degradation to 2-hydroxypentadienoate I
1. Hod Hydrolase, EC 3.7.1.9
   H2O + 2-Hydroxymuconic semialdehyde → 2-keto-4-pentenoate + Formate + H+  (cytosol)

L-proline biosynthesis II (from arginine)
1. L-Citrulline N5-carbamoyldihydrolase, EC 3.5.1.20
   H2O + 2 H+ + Citrulline ⇌ CO2 + NH3 + Ornithine  (cytosol)

Valine, leucine and isoleucine biosynthesis
1. Pyruvate:2-Oxobutanoate Acetaldehydetransferase (Decarboxylating), EC 2.2.1.6
   Pyruvate + H+ + 2-Oxobutyrate ⇌ CO2 + 2-Aceto-2-hydroxybutanoate  (cytosol)

L-methionine biosynthesis IV (archaea)
1. rxn41427_c, EC 2.8.1.m
   3 H+ + H2S + L-Aspartate4-semialdehyde + 2 Reduced-ferredoxins ⇌ H2O + Homocysteine + 2 Oxidized-ferredoxins  (cytosol)

orthanilate degradation
1. RXN-13120
   (2Z,4E)-2-hydroxyhexa-2,4-dienedioate ⇌ (3E)-2-oxohex-3-enedioate  (cytosol)

oleoresin monoterpene volatiles biosynthesis
1. (-)-Beta-Phellandrene Synthase, EC 4.2.3.52
   Geranyldiphosphate → PPi + H+ + (-)-beta-Phellandrene  (cytosol)

L-lysine fermentation to acetate and butanoate
1. R125-RXN, EC 2.3.1.247
   Acetyl-CoA + (S)-5-Amino-3-oxohexanoate ⇌ 3-Aminobutanoyl-CoA + Acetoacetate  (cytosol)

superpathway of aromatic compound degradation via 3-oxoadipate
1. 2-keto-4-pentenoate (vinylpyruvate)hydratase, EC 4.2.1.80
   H2O + 2-keto-4-pentenoate ⇌ 4-Hydroxy-2-oxovalerate  (cytosol)

chitin degradation I (archaea)
1. N-Acetyl-D-Glucosaminyl N-Deacetylase, EC 3.5.1.33
   H2O + N-Acetyl-D-glucosamine ⇌ Acetate + GLUM  (cytosol)

poly(ribitol phosphate) wall teichoic acid biosynthesis I (B. subtilis)
1. Udp-N-Acetyl-D-Mannosamine:N-Acetyl-Beta-D-Glucosaminyldiphosphoundecaprenol Beta-1,4-N-Acetylmannosaminyltransferase, EC 2.4.1.187
   Undecaprenyl diphospho N-acetyl-glucosamine + UDP-N-acetyl-D-mannosamine ⇌ N-Acetyl-beta-D-mannosaminyl-1,4-N-acetyl-D- glucosaminyldiphosphoundecaprenol + UDP  (cytosol)

capsaicin biosynthesis
1. rxn41088_c
   Isobutyryl-CoA + 9 NADPH + 8 H+ + 2 Malonyl-acyl-carrierprotein- ⇌ (E)-8-methyl-6-nonenoate + 5 H2O + 9 NADP + CoA + 2 ACP  (cytosol)
2. RXN-8926
   3 H2O + H+ + Isobutyryl-CoA + 2 Malonyl-acyl-carrierprotein- ⇌ 4 O2 + CoA + 2 ACP + (E)-8-methyl-6-nonenoate  (cytosol)

conversion of succinate to propanoate
1. Methylmalonyl-Coa Carboxy-Lyase, EC 4.1.1.41, 4.1.1.9, 4.1.1.M5
   H+ + L-methylmalonyl-CoA → CO2 + Propionyl-CoA  (cytosol)

iron reduction and absorption
1. RXN-9458.ce
   2 Fe2+ [extracellular] ⇌ 2 Fe2+ [cytosol]

L-lysine biosynthesis I
1. L-Aspartate-4-Semialdehyde Hydro-Lyase (Adding Pyruvate And Cyclizing), EC 4.2.1.52
   Pyruvate + L-Aspartate4-semialdehyde → Dihydrodipicolinate + 2 H2O + H+  (cytosol)

nitrite-dependent anaerobic methane oxidation
1. R09996
   2 NO ⇌ O2 + N2  (cytosol)

nitrogen fixation II (flavodoxin)
1. Reduced Flavodoxin:Dinitrogen Oxidoreductase (Atp-Hydrolysing), EC 1.19.6.1
   6 Reduced-flavodoxins + H2O + ATP + 7 H+ + N2 ⇌ 6 Oxidized-flavodoxins + ADP + Phosphate + 2 NH3  (cytosol)

nitrate reduction I (denitrification)
1. Trans-Rxn0-239.Cp
   Nitrite [extracellular] + Nitrate [extracellular] ⇌ Nitrite [cytosol] + Nitrate [cytosol]

toluene degradation IV (aerobic) (via catechol)
1. rxn40789_c, EC 1.2.1.85
   H2O + NAD + 2-Hydroxymuconic semialdehyde ⇌ NADH + 2 H+ + (2Z,4E)-2-hydroxyhexa-2,4-dienedioate  (cytosol)

Tropane, piperidine and pyridine alkaloid biosynthesis
1. L-Lysine:NAD+ 6-oxidoreductase (deaminating), EC 1.4.1.18
   H2O + NAD + L-Lysine ⇌ Allysine + NADH + NH3 + H+  (cytosol)

superpathway of phospholipid biosynthesis I (bacteria)
1. Acyl-Coa:Sn-Glycerol-3-Phosphate 1-O-Acyltransferase, EC 2.3.1.15
   Glycerol-3-phosphate + strcoa ⇌ CoA + 1-octadecanoyl-sn-glycerol 3-phosphate  (cytosol)

4-aminophenol degradation
1. benzene-1,4-diol synthase, EC 3.5.4.-
   H2O + H+ + p-Aminophenol ⇌ Quinol + NH3  (cytosol)

2-amino-3-carboxymuconate semialdehyde degradation to glutaryl-CoA
1. rxn44063_c
   NAD + 2-Oxoadipate ⇌ NADH + H+ + (3E)-2-oxohex-3-enedioate  (cytosol)

L-lysine degradation XI (mammalian)
1. L-Alpha-Aminoadipate Delta-Semialdehyde:Nad+ Oxidoreductase, EC 1.2.1.31
   H2O + Allysine + NAD(P)+ ⇌ 2 H+ + L-2-Aminoadipate + NADH-P-OR-NOP  (cytosol)

archaetidylserine and archaetidylethanolamine biosynthesis
1. rxn46348_c, EC 1.3.1.101
   (2S)-2,3-bis{[(3R,7R,11R)-3,7,11,15-tetramethylhexadecyl]oxy}propyl phosphate + 8 NAD(P)+ ⇌ 2,3-Bis-O-(geranylgeranyl)glycerol 1-phosphate + 8 H+ + 8 NADH-P-OR-NOP  (cytosol)
2. rxn45744_c
   16 Oxidized-ferredoxins + (2S)-2,3-bis{[(3R,7R,11R)-3,7,11,15-tetramethylhexadecyl]oxy}propyl phosphate ⇌ 16 H+ + 2,3-Bis-O-(geranylgeranyl)glycerol 1-phosphate + 16 Reduced-ferredoxins  (cytosol)